One subsystem of 680.0 (lanl/friendlyNets), a genome-scale metabolic model of Vibrio campbellii: 4 reactions and 5 genes.
The model file names no subsystems; reactions are grouped by the subsystem or pathway that their identifiers have in BiGG, VMH, KEGG or MetaCyc, so a group may be only a fragment of its pathway.

- 3-Oxopropanoate + NAD + CoA ⇌ NADH + CO2 + Acetyl-CoA in the cytosol. 3-Oxopropanoate:NAD+ oxidoreductase (decarboxylating, CoA-acetylating) (EC 1.2.1.18, 1.2.1.27), encoded by WP_077263208.1.
- L-Alanine + 3-Oxopropanoate → Pyruvate + beta-Alanine in the cytosol. L-Alanine:3-oxopropanoate aminotransferase (EC 2.6.1.18), no gene assigned.
- beta-Alanine + NADH + 2 H+ ⇌ 3-Aminopropanal + H2O + NAD in the cytosol. 3-aminopropanal:NAD+ oxidoreductase (EC 1.2.1.-, 1.2.1.19, 1.2.1.3), encoded by WP_077261727.1 or exaC [WP_038881709.1] or WP_077263015.1.
- ATP + beta-Alanine + Pantoate → PPi + AMP + 2 H+ + PAN in the cytosol. (R)-Pantoate:beta-alanine ligase (AMP-forming) (EC 6.3.2.1), encoded by WP_012128863.1.

Genes: WP_077263208.1, WP_077261727.1, exaC, WP_077263015.1, WP_012128863.1

Subsystem: beta-Alanine metabolism